One subsystem of Lactobacillus reuteri strain 105k (Tjmoutinho/Lactobacillus), a genome-scale metabolic model of Limosilactobacillus reuteri: 17 reactions and 4 genes.
The model file names no subsystems; reactions are grouped by the subsystem or pathway that their identifiers have in BiGG, VMH, KEGG or MetaCyc, so a group may be only a fragment of its pathway.

reaction | equation | compartment | EC | gene rule | PMID
Dodecanoyl-[acyl-carrier protein]:malonyl-CoA C-acyltransferase(decarboxylating, oxoacyl- and enoyl-reducing) | NADH + 2 H+ + (2E)-Dodecenoyl-[acp] => NAD + Dodecanoyl-ACP | cytosol | 1.3.1.9, 2.3.1.86 | 1598_._338_._peg_._1015 or 1598_._338_._peg_._1016 | -
dodecanoyl-[acyl-carrier-protein]:malonyl-[acyl-carrier-protein] C-acyltransferase (decarboxylating) | Dodecanoyl-ACP + Malonyl-acyl-carrierprotein- => CO2 + 3-oxotetradecanoyl-acp + ACP | cytosol | 2.3.1.179, 2.3.1.180, 2.3.1.41 | 1598_._338_._peg_._1005 or 1598_._338_._peg_._1006 | -
Acyl-[acyl-carrier-protein]:malonyl-[acyl-carrier-protein] C-acyltransferase (decarboxylating) | Malonyl-acyl-carrierprotein- + Acetyl-ACP <=> CO2 + Acetoacetyl-ACP + ACP | cytosol | 2.3.1.179, 2.3.1.180, 2.3.1.41 | 1598_._338_._peg_._1005 or 1598_._338_._peg_._1006 | -
acetyl-CoA:[acyl-carrier-protein] S-acetyltransferase | Acetyl-CoA + ACP <=> CoA + Acetyl-ACP | cytosol | 2.3.1.179, 2.3.1.180, 2.3.1.38 | 1598_._338_._peg_._1005 or 1598_._338_._peg_._1006 | -
fatty-acyl-ACP hydrolase | ocdca + ACP => H2O + Octadecanoyl-ACP | cytosol | 3.1.2.14 | - | -
Decanoyl-[acyl-carrier protein]:malonyl-CoA C-acyltransferase(decarboxylating, oxoacyl- and enoyl-reducing) | NADH + 2 H+ + (2E)-Decenoyl-[acp] => NAD + Decanoyl-ACP | cytosol | 1.3.1.9, 2.3.1.86 | 1598_._338_._peg_._1015 or 1598_._338_._peg_._1016 | -
Decanoyl-[acyl-carrier protein]:malonyl-[acyl-carrier-protein] C-acyltransferase (decarboxylating) | Decanoyl-ACP + Malonyl-acyl-carrierprotein- => CO2 + 3-oxododecanoyl-acp + ACP | cytosol | 2.3.1.179, 2.3.1.180, 2.3.1.41 | 1598_._338_._peg_._1005 or 1598_._338_._peg_._1006 | -
Butyryl-[acyl-carrier protein]:malonyl-CoA C-acyltransferase(decarboxylating, oxoacyl- and enoyl-reducing) | NADH + 2 H+ + But-2-enoyl-[acyl-carrier protein] => NAD + Butyryl-ACP | cytosol | 1.3.1.9, 2.3.1.86 | 1598_._338_._peg_._1015 or 1598_._338_._peg_._1016 | -
butyryl-[acyl-carrier protein]:malonyl-[acyl-carrier-protein] C-acyltransferase (decarboxylating) | Butyryl-ACP + Malonyl-acyl-carrierprotein- => CO2 + 3-Oxohexanoyl-[acp] + ACP | cytosol | 2.3.1.179, 2.3.1.180, 2.3.1.41 | 1598_._338_._peg_._1005 or 1598_._338_._peg_._1006 | -
rxn07579 | NADH + H+ + (2E)-Octadecenoyl-[acp] <=> NAD + Stearoyl-[acyl-carrier protein] | cytosol | 1.3.1.-, 1.3.1.9 | 1598_._338_._peg_._1015 or 1598_._338_._peg_._1016 | -
Octanoyl-[acyl-carrier protein]:malonyl-CoA C-acyltransferase(decarboxylating, oxoacyl- and enoyl-reducing) | NADH + H+ + (2E)-Octenoyl-[acp] => NAD + Octanoyl-ACP | cytosol | 1.3.1.9, 2.3.1.86 | 1598_._338_._peg_._1015 or 1598_._338_._peg_._1016 | -
Octanoyl-[acyl-carrier protein]:malonyl-[acyl-carrier-protein] C-acyltransferase (decarboxylating) | Octanoyl-ACP + Malonyl-acyl-carrierprotein- => CO2 + 3-oxodecanoyl-acp + ACP | cytosol | 2.3.1.179, 2.3.1.180, 2.3.1.41 | 1598_._338_._peg_._1005 or 1598_._338_._peg_._1006 | -
Hexadecanoyl-[acyl-carrier protein]:malonyl-CoA C-acyltransferase(decarboxylating, oxoacyl- and enoyl-reducing) | NADH + H+ + (2E)-Hexadecenoyl-[acp] => NAD + hexadecanoyl-acp | cytosol | 1.3.1.9, 2.3.1.86 | 1598_._338_._peg_._1015 or 1598_._338_._peg_._1016 | -
Tetradecanoyl-[acyl-carrier protein]:malonyl-CoA C-acyltransferase(decarboxylating, oxoacyl- and enoyl-reducing) | NADH + 2 H+ + (2E)-Tetradecenoyl-[acp] => NAD + Myristoyl-ACP | cytosol | 1.3.1.9, 2.3.1.86 | 1598_._338_._peg_._1015 or 1598_._338_._peg_._1016 | -
Tetradecanoyl-[acyl-carrier protein]:malonyl-[acyl-carrier-protein] C-acyltransferase (decarboxylating) | Myristoyl-ACP + Malonyl-acyl-carrierprotein- => CO2 + 3-oxohexadecanoyl-acp + ACP | cytosol | 2.3.1.179, 2.3.1.180, 2.3.1.41 | 1598_._338_._peg_._1005 or 1598_._338_._peg_._1006 | -
Hexanoyl-[acyl-carrier protein]:malonyl-CoA C-acyltransferase(decarboxylating, oxoacyl- and enoyl-reducing) | NADH + H+ + (2E)-Hexenoyl-[acp] => NAD + Hexanoyl-ACP | cytosol | 1.3.1.9, 2.3.1.86 | 1598_._338_._peg_._1015 or 1598_._338_._peg_._1016 | -
hexanoyl-[acyl-carrier protein]:malonyl-[acyl-carrier-protein] C-acyltransferase (decarboxylating) | H+ + Hexanoyl-ACP + Malonyl-acyl-carrierprotein- => CO2 + 3-oxooctanoyl-acp + ACP | cytosol | 2.3.1.179, 2.3.1.180, 2.3.1.41 | 1598_._338_._peg_._1005 or 1598_._338_._peg_._1006 | -

Subsystem: Fatty acid biosynthesis